Selenoamino acid metabolism in an organism or community that the file does not name
Subsystem of SRR9221899.asm1 (Gibbons-Lab/2021_microbiome_course_data), a genome-scale metabolic model of an organism or community that the file does not name. It holds 4 reactions and 2 genes.
The model file names no subsystems; reactions are grouped by the subsystem or pathway that their identifiers have in BiGG, VMH, KEGG or MetaCyc, so a group may be only a fragment of its pathway.

reaction | equation | compartment | EC | gene rule | PMID
SELADT: Selenate adenylyltransferase | ATP + H+ + Selenate => Adenylylselenate + Diphosphate | cytosol | 2.7.7.4 | - | -
ADSELK: Adenylyl-selenate kinase | Adenylylselenate + ATP => 3'-Phosphoadenylylselenate + ADP + H+ | cytosol | 2.7.1.25 | - | -
ACSERL: O3-Acetyl-L-serine acetate-lyase (adding hydrogen sulfide), cytosol | O-Acetyl-L-serine + Selenide => Acetate + Selenocysteine | cytosol | 2.5.1.47 | k79_33_43 | -
SELCYSLY3: Selenocysteine lyase (nadph) | Nicotinamide adenine dinucleotide phosphate - reduced + Selenocysteine => L-Alanine + Nicotinamide adenine dinucleotide phosphate + Selenide | cytosol | - | k79_54_30 | -

Genes: k79_33_43, k79_54_30